Cardiolipin Biosynthesis CL(18:2(9Z,12Z)/18:0/22:5(7Z,10Z,13Z,16Z,19Z)/16:0) (SMP0657256)

Organism: Rattus norvegicus
Category: Metabolite Pathway / Metabolic
Propagated by homology from SMP0217355

Description:
Cardiolipin (CL) is an important component of the inner mitochondrial membrane where it constitutes about 20% of the total lipid composition. It is essential for the optimal function of numerous enzymes that are involved in mitochondrial energy metabolism (Wikipedia). Cardiolipin biosynthesis occurs mainly in the mitochondria, but there also exists an alternative synthesis route for CDP-diacylglycerol that takes place in the endoplasmic reticulum. This second route may supplement this pathway. All membrane-localized enzymes are coloured dark green in the image. First, dihydroxyacetone phosphate (or glycerone phosphate) from glycolysis is used by the cytosolic enzyme glycerol-3-phosphate dehydrogenase [NAD(+)] to synthesize sn-glycerol 3-phosphate. Second, the mitochondrial outer membrane enzyme glycerol-3-phosphate acyltransferase esterifies an acyl-group to the sn-1 position of sn-glycerol 3-phosphate to form 1-acyl-sn-glycerol 3-phosphate (lysophosphatidic acid or LPA). Third, the enzyme 1-acyl-sn-glycerol-3-phosphate acyltransferase converts LPA into phosphatidic acid (PA or 1,2-diacyl-sn-glycerol 3-phosphate) by esterifying an acyl-group to the sn-2 position of the glycerol backbone. PA is then transferred to the inner mitochondrial membrane to continue cardiolipin synthesis. Fourth, magnesium-dependent phosphatidate cytidylyltransferase catalyzes the conversion of PA into CDP-diacylglycerol. Fifth, CDP-diacylglycerol--glycerol-3-phosphate 3-phosphatidyltransferase synthesizes phosphatidylglycerophosphate (PGP). Sixth, phosphatidylglycerophosphatase and protein-tyrosine phosphatase dephosphorylates PGP to form phosphatidylglycerol (PG). Last, cardiolipin synthase catalyzes the synthesis of cardiolipin by transferring a phosphatidyl group from a second CDP-diacylglycerol to PG. It requires a divalent metal cation cofactor.

References:
PMID 15057822, PMID 22673903, PMID 15489334, PMID 15632090